Purine and Pyrimidine Biosynthesis in Pseudomonas aeruginosa PAO1
Subsystem of model (cdalldorf/coralme), a genome-scale metabolic model of Pseudomonas aeruginosa PAO1. It holds 21 reactions and 20 genes.
The model file names no subsystems; reactions are grouped by the subsystem or pathway that their identifiers have in BiGG, VMH, KEGG or MetaCyc, so a group may be only a fragment of its pathway.

1. Adenylosuccinate synthase, EC 6.3.4.4
   L-Aspartate + GTP + IMP → N6-(1,2-Dicarboxyethyl)-AMP + GDP + 2 H+ + Phosphate  (cytosol)
   Genes: purA [PA4938]
   Rhea 15753, 15754; KEGG R01135; MetaNetX MNXR95495

2. Adenylsuccinate lyase, EC 4.3.2.2
   N6-(1,2-Dicarboxyethyl)-AMP ⇌ AMP + Fumarate  (cytosol)
   Genes: purB [PA2629]
   Rhea 16853, 16854; KEGG R01083; MetaNetX MNXR95493

3. Adenylosuccinate lyase, EC 4.3.2.2
   (S)-2-[5-Amino-1-(5-phospho-D-ribosyl)imidazole-4-carboxamido]succinate ⇌ 5-Amino-1-(5-Phospho-D-ribosyl)imidazole-4-carboxamide + Fumarate  (cytosol)
   Genes: purB [PA2629]
   Rhea 23920, 23921; KEGG R04559; MetaNetX MNXR108966

4. Phosphoribosylaminoimidazolecarboxamide formyltransferase, EC 2.1.2.3, 3.5.4.10
   10-Formyltetrahydrofolate + 5-Amino-1-(5-Phospho-D-ribosyl)imidazole-4-carboxamide ⇌ 5-Formamido-1-(5-phospho-D-ribosyl)imidazole-4-carboxamide + 5,6,7,8-Tetrahydrofolate  (cytosol)
   Genes: purH [PA4854]
   Rhea 22192, 22193; KEGG R04560; MetaNetX MNXR95639

5. IMP cyclohydrolase, EC 2.1.2.3, 3.5.4.10
   H2O + IMP ⇌ 5-Formamido-1-(5-phospho-D-ribosyl)imidazole-4-carboxamide  (cytosol)
   Genes: purH [PA4854]
   Rhea 18445, 18446; KEGG R01127; MetaNetX MNXR100783

6. Fumarate dependent DHORD, EC 1.3.98.1, 1.3.5.2
   (S)-Dihydroorotate + Fumarate → Orotate + Succinate  (cytosol)
   Genes: pyrD [PA3050]
   Rhea 30059, 30060; KEGG R01867; MetaNetX MNXR97425

7. Orotate phosphoribosyltransferase, EC 2.4.2.10
   Orotidine 5'-phosphate + Diphosphate ⇌ Orotate + 5-Phospho-alpha-D-ribose 1-diphosphate  (cytosol)
   Genes: pyrE [PA5331]
   Rhea 10380, 10381; KEGG R01870; MetaNetX MNXR102231

8. Glutamine phosphoribosyldiphosphate amidotransferase, EC 2.4.2.14
   L-Glutamine + H2O + 5-Phospho-alpha-D-ribose 1-diphosphate → L-Glutamate + Diphosphate + 5-Phospho-beta-D-ribosylamine  (cytosol)
   Genes: purF [PA3108]
   Rhea 14905, 14906; KEGG R01072; MetaNetX MNXR100287

9. Phosphoribosylglycinamide synthase, EC 6.3.4.13
   ATP + Glycine + 5-Phospho-beta-D-ribosylamine ⇌ ADP + N1-(5-Phospho-D-ribosyl)glycinamide + H+ + Phosphate  (cytosol)
   Genes: purD [PA4855]
   KEGG R04144; MetaNetX MNXR103139

10. Phosphoribosylglycinamide formyltransferase, EC 2.1.2.2
   10-Formyltetrahydrofolate + N1-(5-Phospho-D-ribosyl)glycinamide → N2-Formyl-N1-(5-phospho-D-ribosyl)glycinamide + H+ + 5,6,7,8-Tetrahydrofolate  (cytosol)
   Genes: purN [PA0944] or purT [PA3751]
   Rhea 15053, 15054; KEGG R04325; MetaNetX MNXR99623

11. Phosphoribosylformylglycinamidine synthase, EC 6.3.5.3
   ATP + N2-Formyl-N1-(5-phospho-D-ribosyl)glycinamide + L-Glutamine + H2O → ADP + 2-(Formamido)-N1-(5-phospho-D-ribosyl)acetamidine + L-Glutamate + H+ + Phosphate  (cytosol)
   Genes: purL [PA3763]
   Rhea 17129, 17130; MetaNetX MNXR138721

12. Phosphoribosylaminoimidazole synthase, EC 6.3.3.1
   ATP + 2-(Formamido)-N1-(5-phospho-D-ribosyl)acetamidine → ADP + 5-amino-1-(5-phospho-D-ribosyl)imidazole + 2 H+ + Phosphate  (cytosol)
   Genes: purM [PA0945]
   Rhea 23032, 23033; MetaNetX MNXR138720

13. GAR transformylase-T, EC 2.1.2.-, 2.1.2.2
   ATP + Formate + N1-(5-Phospho-D-ribosyl)glycinamide → ADP + N2-Formyl-N1-(5-phospho-D-ribosyl)glycinamide + H+ + Phosphate  (cytosol)
   Genes: purT [PA3751]
   Rhea 24829, 24830; KEGG R06974; MetaNetX MNXR100042

14. Aspartate carbamoyltransferase, EC 2.1.3.2
   L-Aspartate + Carbamoyl phosphate → N-Carbamoyl-L-aspartate + H+ + Phosphate  (cytosol)
   Genes: pyrB [PA0402]
   Rhea 20013, 20014; KEGG R01397; MetaNetX MNXR96080

15. Dihydroorotase, EC 3.5.2.3
   (S)-Dihydroorotate + H2O ⇌ N-Carbamoyl-L-aspartate + H+  (cytosol)
   Genes: PA0401 or pyrC [PA3527] or pyrQ [PA5541]
   Rhea 24296, 24297; KEGG R01993; MetaNetX MNXR97428

16. CTP synthase (glutamine), EC 6.3.4.2
   ATP + L-Glutamine + H2O + UTP → ADP + CTP + L-Glutamate + 2 H+ + Phosphate  (cytosol)
   Genes: pyrG [PA3637]
   Rhea 26426, 26427; KEGG R00573; MetaNetX MNXR96945

17. IMP dehydrogenase, EC 1.1.1.205
   H2O + IMP + Nicotinamide adenine dinucleotide → H+ + Nicotinamide adenine dinucleotide - reduced + Xanthosine 5'-phosphate  (cytosol)
   Genes: guaB [PA3770]
   Rhea 11708, 11709; KEGG R01130; MetaNetX MNXR100830

18. GMP synthase, EC 6.3.5.2
   ATP + L-Glutamine + H2O + Xanthosine 5'-phosphate → AMP + L-Glutamate + GMP + 2 H+ + Diphosphate  (cytosol)
   Genes: guaA [PA3769]
   Rhea 11680, 11681; KEGG R01231; MetaNetX MNXR100384

19. Orotidine-5'-phosphate decarboxylase, EC 4.1.1.23
   H+ + Orotidine 5'-phosphate → CO2 + UMP  (cytosol)
   Genes: pyrF [PA2876]
   Rhea 11596, 11597; KEGG R00965; MetaNetX MNXR102190

20. Phosphoribosylaminoimidazolesuccinocarboxamide synthase, EC 6.3.2.6
   5-amino-1-(5-phospho-D-ribosyl)imidazole-4-carboxylate + L-Aspartate + ATP → (S)-2-[5-Amino-1-(5-phospho-D-ribosyl)imidazole-4-carboxamido]succinate + ADP + H+ + Phosphate  (cytosol)
   Genes: purC [PA1013]
   Rhea 22628, 22629; KEGG R04591; MetaNetX MNXR108987

21. Dihydoorotic acid dehydrogenase (quinone8), EC 1.3.5.2
   (S)-Dihydroorotate + Ubiquinone-8 → Orotate + Ubiquinol-8  (cytosol)
   Genes: pyrD [PA3050]
   Rhea 28687, 28688; MetaNetX MNXR97418

Genes: purB, purA, purH, pyrB, pyrG, PA0401, pyrC, pyrQ, purN, purT, purF, guaA, guaB, pyrF, pyrE, purD, purM, purC, purL, pyrD